One subsystem of Model Exported from COBRA Toolbox (Omid-SH/QFCA_metabolic-network), a genome-scale metabolic model of an organism or community that the file does not name: 49 reactions.
The model file names no subsystems; reactions are grouped by the subsystem or pathway that their identifiers have in BiGG, VMH, KEGG or MetaCyc, so a group may be only a fragment of its pathway.

1. Adenosylmethionine decarboxylase, EC 4.1.1.50
   H+ + S-Adenosyl-L-methionine => CO2 + S-Adenosylmethioninamine  (cytosol)

2. Spermidine synthase, EC 2.5.1.16
   S-Adenosylmethioninamine + Putrescine => H+ + Spermidine + 5-Methylthioadenosine  (cytosol)

3. Methylthioadenosine nucleosidase, EC 3.2.2.16, 3.2.2.9
   H2O + 5-Methylthioadenosine => Adenine + 5-Methylthio-D-ribose  (cytosol)

4. 5-methylthioribose kinase, EC 2.7.1.100
   ATP C10H12N5O13P3 + 5-Methylthio-D-ribose => ADP C10H12N5O10P2 + H+ + 5-Methylthio-5-deoxy-D-ribose 1-phosphate  (cytosol)

5. MTRI_f, EC 5.3.1.23
   5-Methylthio-5-deoxy-D-ribose 1-phosphate => 5-Methylthio-5-deoxy-D-ribulose 1-phosphate  (cytosol)

6. 5-Methylthio-5-deoxy-D-ribulose 1-phosphate dehydratase, EC 4.2.1.109
   5-Methylthio-5-deoxy-D-ribulose 1-phosphate => H2O + 2,3-diketo-5-methylthio-1-phosphopentane  (cytosol)

7. 2,3-diketo-5-methylthio-1-phosphopentane degradation reaction
   H2O + O2 + 2,3-diketo-5-methylthio-1-phosphopentane => 2 H+ + Phosphate + Formate + 2-keto-4-methylthiobutyrate  (cytosol)

8. 2-keto-4-methylthiobutyrate transamination, EC 2.6.1.5, 2.6.1.57
   glu-L + 2-keto-4-methylthiobutyrate => 2-Oxoglutarate + met-L  (cytosol)

9. 4-aminobutyrate transaminase, EC 2.6.1.19
   4-Aminobutanoate + 2-Oxoglutarate => glu-L + Succinic semialdehyde  (cytosol)

10. N-acetylglutamate synthase, EC 2.3.1.1
   glu-L + Acetyl-CoA => H+ + CoA + N-Acetyl-L-glutamate  (cytosol)

11. Acetylglutamate kinase, EC 2.7.2.8
   ATP C10H12N5O13P3 + N-Acetyl-L-glutamate => ADP C10H12N5O10P2 + N-Acetyl-L-glutamyl 5-phosphate  (cytosol)

12. AGPR_f, EC 1.2.1.38
   H+ + NADPH + N-Acetyl-L-glutamyl 5-phosphate => Phosphate + NADP+ + N-Acetyl-L-glutamate 5-semialdehyde  (cytosol)

13. AGPR_f, EC 1.2.1.38
   Phosphate + NADP+ + N-Acetyl-L-glutamate 5-semialdehyde => H+ + NADPH + N-Acetyl-L-glutamyl 5-phosphate  (cytosol)

14. N-acetylornithine deacetylase
   H2O + N-Acetyl-L-glutamate 5-semialdehyde => Acetate + L-Glutamate 5-semialdehyde  (cytosol)

15. L-glutamate 5-semialdehyde dehydratase (spontaneous)
   L-Glutamate 5-semialdehyde => H2O + H+ + 1-Pyrroline-5-carboxylate  (cytosol)

16. 1-pyrroline-5-carboxylate dehydrogenase, EC 1.2.1.88, 1.5.1.12
   2 H2O + NAD+ + 1-Pyrroline-5-carboxylate => H+ + NADH + glu-L  (cytosol)

17. Glutamate 5-kinase, EC 2.7.2.11
   ATP C10H12N5O13P3 + glu-L => ADP C10H12N5O10P2 + L-Glutamate 5-phosphate  (cytosol)

18. Glutamate-5-semialdehyde dehydrogenase, EC 1.2.1.41
   H+ + NADPH + L-Glutamate 5-phosphate => Phosphate + NADP+ + L-Glutamate 5-semialdehyde  (cytosol)

19. ACOTA_f, EC 2.6.1.11
   glu-L + N-Acetyl-L-glutamate 5-semialdehyde => 2-Oxoglutarate + N2-Acetyl-L-ornithine  (cytosol)

20. Acetylornithine deacetylase, EC 3.5.1.14, 3.5.1.16
   H2O + N2-Acetyl-L-ornithine => Acetate + Ornithine  (cytosol)

21. OCBT_f, EC 2.1.3.3
   Ornithine + Carbamoyl phosphate => H+ + Phosphate + citr-L  (cytosol)

22. Argininosuccinate synthase, EC 6.3.4.5
   ATP C10H12N5O13P3 + asp-L + citr-L => H+ + AMP C10H12N5O7P + Diphosphate + N(omega)-(L-Arginino)succinate  (cytosol)

23. ARGSL_f, EC 4.3.2.1
   N(omega)-(L-Arginino)succinate => Fumarate + arg-L  (cytosol)

24. Arginine decarboxylase, EC 4.1.1.19
   H+ + arg-L => CO2 + Agmatine  (cytosol)

25. Agmatinase, EC 3.5.3.11
   H2O + Agmatine => Putrescine + Urea CH4N2O  (cytosol)

26. Putrescine Transaminase, EC 2.6.1.29, 2.6.1.82
   2-Oxoglutarate + Putrescine => glu-L + 4-Aminobutanal  (cytosol)

27. Aminobutyraldehyde dehydrogenase, EC 1.2.1.-, 1.2.1.19, 1.2.1.3
   H2O + NAD+ + 4-Aminobutanal => 2 H+ + NADH + 4-Aminobutanoate  (cytosol)

28. Arginine succinyltransferase, EC 2.3.1.109
   Succinyl-CoA + arg-L => H+ + CoA + N2-Succinyl-L-arginine  (cytosol)

29. Succinylarginine dihydrolase, EC 3.5.3.23
   2 H2O + 2 H+ + N2-Succinyl-L-arginine => CO2 + 2 Ammonium + N2-Succinyl-L-ornithine  (cytosol)

30. Succinylornithine transaminase, EC 2.6.1.81
   2-Oxoglutarate + N2-Succinyl-L-ornithine => glu-L + N2-Succinyl-L-glutamate 5-semialdehyde  (cytosol)

31. Succinylglutamic semialdehyde dehydrogenase, EC 1.2.1.71
   H2O + NAD+ + N2-Succinyl-L-glutamate 5-semialdehyde => 2 H+ + NADH + N2-Succinyl-L-glutamate  (cytosol)

32. Succinylglutamate desuccinylase, EC 3.5.1.96
   H2O + N2-Succinyl-L-glutamate => glu-L + Succinate  (cytosol)

33. ARGSL_f, EC 4.3.2.1
   Fumarate + arg-L => N(omega)-(L-Arginino)succinate  (cytosol)

34. OCBT_f, EC 2.1.3.3
   H+ + Phosphate + citr-L => Ornithine + Carbamoyl phosphate  (cytosol)

35. Ornithine Decarboxylase, EC 4.1.1.17
   H+ + Ornithine => CO2 + Putrescine  (cytosol)

36. ACOTA_f, EC 2.6.1.11
   2-Oxoglutarate + N2-Acetyl-L-ornithine => glu-L + N-Acetyl-L-glutamate 5-semialdehyde  (cytosol)

37. Pyrroline-5-carboxylate reductase, EC 1.5.1.2
   2 H+ + NADPH + 1-Pyrroline-5-carboxylate => NADP+ + pro-L  (cytosol)

38. Proline dehydrogenase, EC 1.5.-.-, 1.5.99.8
   FAD + pro-L => H+ + FADH2 + 1-Pyrroline-5-carboxylate  (cytosol)

39. Succinate-semialdehyde dehydrogenase (NAD), EC 1.2.1.16, 1.2.1.24
   H2O + NAD+ + Succinic semialdehyde => 2 H+ + NADH + Succinate  (cytosol)

40. Succinate-semialdehyde dehydrogenase (NADP), EC 1.2.1.16, 1.2.1.79
   H2O + NADP+ + Succinic semialdehyde => 2 H+ + NADPH + Succinate  (cytosol)

41. 2,3-diketo-5-methylthio-1-phosphopentane degradation reaction
   3 H2O + 2 NAD+ + 2,3-diketo-5-methylthio-1-phosphopentane => 4 H+ + Phosphate + 2 NADH + Formate + 2-keto-4-methylthiobutyrate  (cytosol)

42. MTRI_f, EC 5.3.1.23
   5-Methylthio-5-deoxy-D-ribulose 1-phosphate => 5-Methylthio-5-deoxy-D-ribose 1-phosphate  (cytosol)

43. Glutathionylspermidine synthetase, EC 6.3.1.8, 6.3.1.9
   ATP C10H12N5O13P3 + Reduced glutathione + Spermidine => ADP C10H12N5O10P2 + H+ + Phosphate + Glutathionylspermidine  (cytosol)

44. Glutathionylspermidine amidase, EC 3.5.1.-, 3.5.1.78
   H2O + Glutathionylspermidine => Reduced glutathione + Spermidine  (cytosol)

45. Spermidine acetyltransferase, EC 2.3.1.57
   Acetyl-CoA + Spermidine => H+ + CoA + N1-Acetylspermidine  (cytosol)

46. Spermidine acetyltransferase (N8), EC 2.3.1.57, 2.6.1.29
   Acetyl-CoA + Spermidine => H+ + CoA + N8-Acetylspermidine  (cytosol)

47. Aminopeptidase (pro-gly)
   H2O + L-Prolinylglycine => Glycine + pro-L  (cytosol)

48. Arginine decarboxylase, EC 4.1.1.19
   H+ + arg-L => Agmatine + CO2  (periplasm)

49. Carbamoyl-phosphate synthase (glutamine-hydrolysing), EC 6.3.5.5
   2 ATP C10H12N5O13P3 + H2O + Bicarbonate + gln-L => 2 ADP C10H12N5O10P2 + 2 H+ + Phosphate + glu-L + Carbamoyl phosphate  (cytosol)

Subsystem: Arginine and proline metabolism